One subsystem of C_acetobutylicum (DriesClose/Validation-PaRMMoSaHN), a genome-scale metabolic model of an organism or community that the file does not name: 4 reactions and 14 genes.

1. Lactose 6-phosphate 6-phosphogalactohydrolase, EC 3.2.1.85
   H2O + Lactose-6-phosphate → beta-D-Glucose + 6-Phospho-D-galactose  (cytosol)
   Genes: BCPNCO_02160 or BCPNCO_03970 or BCPNCO_05725 or BCPNCO_07340 or BCPNCO_07355 or BCPNCO_15145 or BCPNCO_19160

2. D-Galactose 6-phosphate ketol-isomerase, EC 5.3.1.26
   6-Phospho-D-galactose ⇌ D-Tagatose 6-phosphate  (cytosol)
   Genes: BCPNCO_15095 and BCPNCO_15100

3. ATP:D-tagatose-6-phosphate 1-phosphotransferase, EC 2.7.1.11
   ATP + D-Tagatose 6-phosphate → H+ + ADP + D-Tagatose 1,6-biphosphate  (cytosol)
   Genes: BCPNCO_01315 or BCPNCO_02825 or BCPNCO_15085

4. D-tagatose 1,6-bisphosphate D-glyceraldehyde-3-phosphate-lyase (glycerone-phosphate-forming), EC 4.1.2.40
   D-Tagatose 1,6-biphosphate ⇌ Glycerone-phosphate + Glyceraldehyde3-phosphate  (cytosol)
   Genes: BCPNCO_04390 or BCPNCO_15090

Genes: BCPNCO_04390, BCPNCO_15090, BCPNCO_01315, BCPNCO_02825, BCPNCO_15085, BCPNCO_15095, BCPNCO_15100, BCPNCO_02160, BCPNCO_03970, BCPNCO_05725, BCPNCO_07340, BCPNCO_07355, BCPNCO_15145, BCPNCO_19160

Subsystem: lactose and galactose degradation I